De Novo Triacylglycerol Biosynthesis TG(15:0/18:0/18:0) (SMP0073571, PW074587)

Organism: Bos taurus
Category: Metabolic

Description:
A triglyceride (TG, triacylglycerol, TAG, or triacylglyceride) is an ester derived from glycerol and three fatty acids. Triglycerides are the main constituents of body fat in humans and other animals, as well as vegetable fat. They are also present in the blood to enable the bidirectional transference of adipose fat and blood glucose from the liver, and are a major component of human skin oils (Wikipedia). De novo biosynthesis of triglycerides is also known as the phosphatidic acid pathway, and it is mainly associated with the liver and adipose tissue. All membrane-localized enzymes are coloured dark green in the image. First, dihydroxyacetone phosphate (or glycerone phosphate) from glycolysis is used by the cytosolic enzyme glycerol-3-phosphate dehydrogenase [NAD(+)] to synthesize sn-glycerol 3-phosphate. Second, the mitochondrial outer membrane enzyme glycerol-3-phosphate acyltransferase esterifies an acyl-group to the sn-1 position of sn-glycerol 3-phosphate to form 1-acyl-sn-glycerol 3-phosphate (lysophosphatidic acid or LPA). The next three steps are localized to the endoplasmic reticulum membrane. The enzyme 1-acyl-sn-glycerol-3-phosphate acyltransferase converts LPA into phosphatidic acid (1,2-diacyl-sn-glycerol 3-phosphate) by esterifying an acyl-group to the sn-2 position of the glycerol backbone. Next, magnesium-dependent phosphatidate phosphatase catalyzes the conversion of phosphatidic acid into diacylglycerol. Last, the enzyme diacylglycerol O-acyltransferase synthesizes triacylglycerol from diacylglycerol and a fatty acyl-CoA.

Steps:
1. NADH + Dihydroxyacetone phosphate + Hydrogen Ion => NAD + Glycerol 3-phosphate; catalysed by Glycerol-3-phosphate dehydrogenase [NAD(+)], cytoplasmic (GPD1)
2. Pentadecanoyl-CoA + Glycerol 3-phosphate => Coenzyme A + LPA(15:0/0:0); catalysed by Dihydroxyacetone phosphate acyltransferase (GNPAT)
3. Transport: LPA(15:0/0:0) [Mitochondrial Outer Membrane] => LPA(15:0/0:0) [Endoplasmic Reticulum Membrane]
4. Stearoyl-CoA + LPA(15:0/0:0) => Coenzyme A + PA(15:0/18:0); catalysed by 1-acyl-sn-glycerol-3-phosphate acyltransferase alpha (AGPAT1)
5. PA(15:0/18:0) + Water => DG(15:0/18:0/0:0) + Phosphate; catalysed by Lipin 1 (LPIN1)
6. Stearoyl-CoA + DG(15:0/18:0/0:0) => Coenzyme A + TG(15:0/18:0/18:0); catalysed by Diacylglycerol O-acyltransferase 1 (DGAT1)

Linked pathways:
Glycolysis via Dihydroxyacetone phosphate

Proteins:
Glycerol-3-phosphate dehydrogenase [NAD(+)], cytoplasmic (GPD1, Q5EA88); Dihydroxyacetone phosphate acyltransferase (GNPAT, A4IF87); Lipin 1 (LPIN1, E1BPE8); Diacylglycerol O-acyltransferase 1 (DGAT1, Q8MK44); 1-acyl-sn-glycerol-3-phosphate acyltransferase alpha (AGPAT1, Q95JH2)

Metabolites:
Coenzyme A; DG(15:0/18:0/0:0); Dihydroxyacetone phosphate; Glycerol 3-phosphate; Hydrogen Ion; LPA(15:0/0:0); NAD; NADH; PA(15:0/18:0); Pentadecanoyl-CoA; Phosphate; Stearoyl-CoA; TG(15:0/18:0/18:0); Water